One subsystem of AGORA2 Escherichia coli O104 H4 str Ec11 4986, a genome-scale metabolic model of Escherichia coli O104 H4 str Ec11 4986, version 2.01: 25 reactions and 29 genes.

1. Amylomaltase (maltotriose), EC 2.4.1.25
   Maltose + maltotriose → D-glucose + Maltotetraose  (cytosol)
   Genes: AK819_RS16740

2. beta-glucosidase (methyl-alpha-D-glucoside), EC 3.2.1.21
   H2O + alpha-Methyl-D-glucoside ⇌ D-glucose + methanol  (cytosol)
   Genes: WP_000871517.1

3. beta-glucosidase, EC 3.2.1.21
   H2O + beta-Methylglucoside ⇌ D-glucose + methanol  (cytosol)
   Genes: WP_000871517.1

4. Maltose phosphorylase, EC 2.4.1.8
   Maltose + phosphate ⇌ beta D-Glucose 1-phosphate + D-glucose  (cytosol)
   Genes: AK819_RS04655 and AK819_RS04655

5. alpha,alpha-Trehalose:orthophosphate beta-D-glucosyltransferase, EC 2.4.1.64
   phosphate + Trehalose ⇌ beta D-Glucose 1-phosphate + D-glucose  (cytosol)
   Genes: AK819_RS04655 and AK819_RS04655

6. Sucrose:sucrose 1F-beta-D-fructosyltransferase
   2 Sucrose ⇌ 1F-beta-D-Fructosylsucrose + D-glucose  (cytosol)
   Genes: AK819_RS01545 or WP_001297200.1

7. Amylomaltase (maltotetraose), EC 2.4.1.25
   Maltose + Maltotetraose → D-glucose + maltopentaose  (cytosol)
   Genes: AK819_RS16740

8. Amylomaltase (maltopentaose), EC 2.4.1.25
   Maltose + maltopentaose → D-glucose + Maltohexaose  (cytosol)
   Genes: AK819_RS16740

9. Amylomaltase (maltohexaose), EC 2.4.1.25
   Maltose + Maltohexaose → D-glucose + maltoheptaose  (cytosol)
   Genes: AK819_RS16740

10. Maltodextrin phosphorylase (maltoheptaose), EC 2.4.1.1
   maltoheptaose + phosphate ⇌ D-Glucose 1-phosphate + Maltohexaose  (cytosol)
   Genes: AK819_RS16745 or WP_000081909.1

11. 3 phospho D glyceroyl phosphate alpha D glucose 1 phosphate 6 phosphotransferase
   3-Phospho-D-glyceroyl phosphate + D-Glucose 1-phosphate ⇌ 3-Phospho-D-glycerate + Alpha-D-Glucose 1,6-bisphosphate  (cytosol)
   Genes: AK819_RS19865

12. Maltodextrin phosphorylase (maltopentaose), EC 2.4.1.1
   maltopentaose + phosphate ⇌ D-Glucose 1-phosphate + Maltotetraose  (cytosol)
   Genes: WP_000081909.1 or AK819_RS16745

13. Maltodextrin phosphorylase (maltohexaose), EC 2.4.1.1
   Maltohexaose + phosphate ⇌ D-Glucose 1-phosphate + maltopentaose  (cytosol)
   Genes: AK819_RS16745 or WP_000081909.1

14. 1,4-beta-D-Glucan glucohydrolase, EC 3.2.1.21
   cellobiose + H2O → 2 D-glucose  (cytosol)
   Genes: WP_000871517.1

15. beta-glucoside kinase, cellobiose kinase
   ATP + cellobiose → 6-Phospho-beta-D-glucosyl-(1,4)-D-glucose + ADP + H+  (cytosol)
   Genes: AK819_RS03290 or WP_001116554.1

16. glycogen synthase (ADPGlc), EC 2.4.1.21
   ADP alpha-D-glucoside(2-) → ADP + Glycogen + H+  (cytosol)
   Genes: AK819_RS16815

17. glycogen phosphorylase
   Glycogen + phosphate → D-Glucose 1-phosphate  (cytosol)
   Genes: (AK819_RS16745 or WP_000081909.1) or (WP_000993449.1 or AK819_RS16810)

18. Alpha-Glucosidase, EC 3.2.1.20
   H2O + Maltose → 2 D-glucose  (cytosol)
   Genes: WP_000695479.1 or AK819_RS24850 or (AK819_RS00165 or WP_000649004.1)

19. maltose-6-phosphate hydrolase, EC 3.2.1.122
   H2O + Maltose 6-phosphate → D-Glucose 6-phosphate + D-glucose  (cytosol)

20. alpha,alpha-trehalose-phosphate synthase (UDP-forming), EC 2.4.1.15
   D-Glucose 6-phosphate + UDPglucose → H+ + alpha,alpha-Trehalose 6-phosphate + UDP  (cytosol)
   Genes: AK819_RS08335

21. trehalose-6-phosphate hydrolase, EC 3.2.1.93
   H2O + alpha,alpha-Trehalose 6-phosphate → D-Glucose 6-phosphate + D-glucose  (cytosol)
   Genes: AK819_RS21765

22. trehalose-phosphatase, EC 3.1.3.12
   H2O + alpha,alpha-Trehalose 6-phosphate → phosphate + Trehalose  (cytosol)
   Genes: AK819_RS08340

23. Alpha, Alpha-Trehalase, EC 3.2.1.28
   H2O + Trehalose → 2 D-glucose  (cytosol)
   Genes: (AK819_RS03660 or WP_000841714.1 or WP_000934203.1) or AK819_RS17425 or (AK819_RS06225 or WP_000945924.1)

24. maltose O-acetyltransferase, EC 2.3.1.79
   Acetyl-CoA + Maltose ⇌ Acetyl-maltose + CoA  (cytosol)
   Genes: WP_000102564.1 or AK819_RS25150

25. UDPglucose Pyrophosphohydrolase, EC 3.6.1.45, 3.6.1.8, 3.6.1.9
   H2O + UDPglucose → D-Glucose 1-phosphate + 2 H+ + UMP  (cytosol)
   Genes: AK819_RS25260

Genes: AK819_RS16740, WP_000871517.1, AK819_RS03290, WP_001116554.1, AK819_RS19865, AK819_RS16745, WP_000081909.1, WP_000993449.1, AK819_RS16810, AK819_RS16815, WP_000695479.1, AK819_RS24850, AK819_RS00165, WP_000649004.1, WP_000102564.1, AK819_RS25150, AK819_RS04655, AK819_RS01545, WP_001297200.1, AK819_RS21765, AK819_RS08340, AK819_RS08335, AK819_RS03660, WP_000841714.1, WP_000934203.1, AK819_RS17425, AK819_RS06225, WP_000945924.1, AK819_RS25260

Subsystem: Starch and sucrose metabolism